KBase model GCF_001021065.1: genome-scale metabolic model of Corynebacterium uterequi

The model has 992 reactions, 954 metabolites and 581 genes. Metabolites by compartment: cytosol 866, extracellular space 88.
The model file names no subsystems; reactions are grouped by the subsystem or pathway that their identifiers have in BiGG, VMH, KEGG or MetaCyc, so a group may be only a fragment of its pathway.

Subsystems (reactions, genes):
- Reactions with no subsystem: 179, 155
- Exchange and demand reactions: 89, 0
- Glycerophospholipid metabolism: 73, 11
- Transport: 51, 35
- Purine metabolism: 48, 40
- Transport, Inner Membrane: 28, 34
- Pyrimidine metabolism: 27, 28
- Porphyrin and chlorophyll metabolism: 21, 12
- Phenylalanine, tyrosine and tryptophan biosynthesis: 19, 17
- Glycine, serine and threonine metabolism: 18, 23
- Lipopolysaccharide biosynthesis: 18, 0
- Cysteine and methionine metabolism: 17, 13
- Ubiquinone and other terpenoid-quinone biosynthesis: 16, 8
- Glycolysis / Gluconeogenesis: 15, 17
- Arginine and proline metabolism: 15, 10
- Oxidative Phosphorylation: 15, 21
- Folate biosynthesis: 13, 9
- Terpenoid backbone biosynthesis: 13, 9
- Fatty acid biosynthesis: 13, 7
- Pentose phosphate pathway: 13, 13
- Amino sugar and nucleotide sugar metabolism: 12, 11
- Pantothenate and CoA biosynthesis: 11, 7
- Histidine metabolism: 11, 13
- Nicotinate and nicotinamide metabolism: 11, 8
- Citrate cycle (TCA cycle): 10, 6
- Lipopolysaccharide Biosynthesis / Recycling: 10, 0
- Riboflavin metabolism: 9, 5
- Lysine biosynthesis: 9, 7
- Alanine, aspartate and glutamate metabolism: 9, 9
- One carbon pool by folate: 8, 5
- Valine, leucine and isoleucine biosynthesis: 8, 6
- Peptidoglycan biosynthesis: 7, 5
- Inorganic Ion Transport and Metabolism: 7, 12
- Vitamin B6 metabolism: 7, 4
- Starch and sucrose metabolism: 7, 5
- Pyruvate metabolism: 6, 9
- Valine, leucine and isoleucine degradation: 6, 2
- Propanoate metabolism: 6, 7
- Pentose and glucuronate interconversions: 6, 6
- Streptomycin biosynthesis: 5, 4
- Fructose and mannose metabolism: 5, 6
- Galactose metabolism: 5, 6
- Transport, extracellular: 4, 4
- Cofactor and Prosthetic Group Biosynthesis: 4, 2
- Glyoxylate and dicarboxylate metabolism: 4, 6
- Thiamine metabolism: 4, 2
- Carotenoid biosynthesis: 3, 1
- Methane metabolism: 3, 3
- Alternate Carbon Metabolism: 3, 3
- Nitrogen metabolism: 3, 3
- Carbon fixation in photosynthetic organisms: 3, 3
- Citric Acid Cycle: 3, 3
- D-Glutamine and D-glutamate metabolism: 3, 3
- beta-Alanine metabolism: 3, 2
- Cysteine Metabolism: 2, 3
- glycerol-3-phosphate to cytochrome bo oxidase electron transfer: 2, 1
- Phenylalanine metabolism: 2, 3
- Taurine and hypotaurine metabolism: 2, 2
- Transport, Vacuolar: 2, 2
- Inositol phosphate metabolism: 2, 1
- Aminobenzoate degradation: 2, 3
- Sulfur metabolism: 2, 1
- superpathway of chorismate metabolism: 2, 1
- Glutathione metabolism: 2, 6
- adenosylcobalamin biosynthesis II (aerobic): 2, 2
- D-Alanine metabolism: 2, 1
- aerobic respiration I (cytochrome c): 2, 3
- Glycerolipid metabolism: 2, 2
- long-chain fatty acid activation: 2, 4
- Lipid A-core biosynthesis (E. coli K-12): 2, 0
- Fatty acid synthesis: 2, 0
- (aminomethyl)phosphonate degradation: 1, 1
- Purine and Pyrimidine Biosynthesis: 1, 1
- glycerol degradation I: 1, 1
- Butirosin and neomycin biosynthesis: 1, 1
- Teichoic acid biosynthesis: 1, 1
- Peptidoglycan Metabolism: 1, 2
- superoxide radicals degradation: 1, 1
- TCA cycle VII (acetate-producers): 1, 1
- Lysine degradation: 1, 0
- Oxidoreduction of electron transfer metabolites: 1, 14
- glycerol degradation V: 1, 3
- heterolactic fermentation: 1, 1
- ATP biosynthesis: 1, 5
- Butanoate metabolism: 1, 4
- ophiobolin F biosynthesis: 1, 1
- enterobacterial common antigen biosynthesis: 1, 1
- Quinone Biosynthesis: 1, 1
- Selenocompound metabolism: 1, 1
- L-methionine salvage from L-homocysteine: 1, 1
- pyruvate to cytochrome bo oxidase electron transfer: 1, 1
- Carbon fixation pathways in prokaryotes: 1, 2
- superpathway of cytosolic glycolysis (plants), pyruvate dehydrogenase and TCA cycle: 1, 1
- Channel-type facilitator: 1, 2
- Styrene degradation: 1, 1
- Nucleotide Metabolism: 1, 1
- superpathway of histidine, purine, and pyrimidine biosynthesis: 1, 1
- Transport, Outer Membrane Porin: 1, 1
- Tryptophan metabolism: 1, 1
- Respiration: 1, 1
- sedoheptulose bisphosphate bypass: 1, 1
- superpathway of purine nucleotides de novo biosynthesis II: 1, 1
- Benzoate degradation: 1, 1
- pentose phosphate pathway (oxidative branch) I: 1, 1
- Fatty acid activation: 1, 4
- Threonine and Lysine Metabolism: 1, 0
- superpathway of (Kdo)2-lipid A biosynthesis: 1, 0
- Valine, leucine, and isoleucine metabolism: 1, 0
- L-lysine biosynthesis I: 1, 0
- L-isoleucine degradation I: 1, 0
- L-leucine degradation I: 1, 0
- Lipids: 1, 0
- Fatty Acid Degradation: 1, 0

Biomass reaction GramNegativeBiomass auto biomass: 35.5403 H2O + 40.1102 ATP + 0.00309647 NAD + 0.00309647 NADP + 0.00309647 CoA + 0.00309647 FAD + 0.00309647 Pyridoxal phosphate + 0.00309647 S-Adenosyl-L-methionine + 0.219088 L-Glutamate + 0.00309647 Heme + 0.00309647 Mn2+ + 0.50987 Glycine + 0.00309647 Zn2+ + 0.427934 L-Alanine + 0.135407 GTP + 0.285438 L-Lysine + 0.200831 L-Aspartate + 0.00309647 GSH + 0.00309647 Sulfate + 0.246697 L-Arginine + 0.0841036 CTP + 0.219088 L-Glutamine + 0.179456 L-Serine + 0.00309647 TPP + 0.00309647 Cu2+ + 0.127801 L-Methionine + 0.0908319 UTP + 0.00309647 Ca2+ + 0.0472019 L-Tryptophan + 0.154519 L-Phenylalanine + 0.120677 L-Tyrosine + 0.0761465 L-Cysteine + 0.00309647 Tetrahydrofolate + 0.00309647 Cl- + 0.375389 L-Leucine + 0.0110525 dATP + 0.00309647 Putrescine + 0.0792636 L-Histidine + 0.184355 L-Proline + 0.200831 L-Asparagine + 0.00309647 Co2+ + 0.352233 L-Valine + 0.211073 L-Threonine + 0.00309647 Calomide + 0.00309647 10-Formyltetrahydrofolate + 0.00309647 K+ + 0.00309647 Riboflavin + 0.0209837 dGTP + 0.00309647 Mg + 0.00309647 Spermidine + 0.241799 L-Isoleucine + 0.00309647 5-Methyltetrahydrofolate + 0.0209837 dCTP + 0.0110525 TTP + 0.00309647 Siroheme + 0.0250106 Bactoprenyl diphosphate + 0.00309647 Fe2+ + 0.00309647 fe3 + 0.00309647 ACP + 0.00309647 2-Demethylmenaquinone 8 + 0.0250106 core oligosaccharide lipid A + 0.00309647 Menaquinone 8 + 0.010648 phosphatidylethanolamine dioctadecanoyl + 0.010648 Phosphatidylglycerol dioctadecanoyl + 0.00309647 Ubiquinone-8 + 0.0250106 Peptidoglycan polymer (n subunits) + 0.010648 Diisoheptadecanoylphosphatidylethanolamine + 0.010648 Dianteisoheptadecanoylphosphatidylethanolamine + 0.010648 Diisoheptadecanoylphosphatidylglycerol + 0.010648 Dianteisoheptadecanoylphosphatidylglycerol + 0.010648 Stearoylcardiolipin (B. subtilis) + 0.010648 Isoheptadecanoylcardiolipin (B. subtilis) + 0.010648 Anteisoheptadecanoylcardiolipin (B. subtilis) + Protein biosynthesis + DNA replication + RNA transcription => 40 ADP + 39.9969 Phosphate + 0.484591 PPi + 40 H+ + 0.00309647 Dimethylbenzimidazole + 0.00309647 Cobinamide + Biomass + 0.00309647 apo-ACP + 0.0250106 Peptidoglycan polymer (n-1 subunits)